One subsystem of AGORA 1.03 Lactococcus garvieae ATCC 49156, a genome-scale metabolic model of Lactococcus garvieae ATCC 49156: 24 reactions and 18 genes.

reaction | equation | compartment | EC | gene rule | PMID
Carbamoyl-Phosphate Synthase (Glutamine-Hydrolysing) | 2 ATP + L-glutamine + H2O + Bicarbonate -> 2 ADP + Carbamoyl phosphate + L-glutamate(1-) + 2 H+ + phosphate | cytosol | 6.3.5.5 | 420889.6.peg.1235 or 420889.6.peg.1325 | -
aspartate carbamoyltransferase | L-aspartate(1-) + Carbamoyl phosphate -> N-Carbamoyl-L-aspartate + H+ + phosphate | cytosol | 2.1.3.2 | 420889.6.peg.1236 | -
Dihydroorotase | (S)-dihydroorotate + H2O <-> N-Carbamoyl-L-aspartate + H+ | cytosol | 3.5.2.3 | 420889.6.peg.864 | -
CTP Synthase (Glutamine) | ATP + L-glutamine + H2O + UTP -> ADP + CTP + L-glutamate(1-) + 2 H+ + phosphate | cytosol | 6.3.4.2 | 420889.6.peg.315 | -
dihydoorotic acid dehydrogenase (quinone8) | (S)-dihydroorotate + Ubiquinone-8 -> Orotate + Ubiquinol-8 | cytosol | - | 420889.6.peg.1319 or 420889.6.peg.1320 or 420889.6.peg.1480 | -
Orotidine-5-phosphate pyrophosphate phosphoribosyltransferase | Orotate + 5-Phospho-alpha-D-ribose 1-diphosphate -> Orotidine 5-phosphate + Diphosphate | cytosol | - | 420889.6.peg.863 | -
Orotidine-5-Phosphate Decarboxylase | H+ + Orotidine 5-phosphate -> CO2 + UMP | cytosol | 4.1.1.23 | 420889.6.peg.1318 | -
dihydroorotic acid (menaquinone-8) | (S)-dihydroorotate + Menaquinone 8 -> Menaquinol 8 + Orotate | cytosol | - | 420889.6.peg.1319 or 420889.6.peg.1320 or 420889.6.peg.1480 | -
thymidine kinase GTPThymidine | GTP + Thymidine -> dTMP + GDP + H+ | cytosol | - | - | -
Uridine Kinase (ATP:Uridine) | ATP + Uridine -> ADP + H+ + UMP | cytosol | 2.7.1.213, 2.7.1.48 | g.26658.CDS.480 | -
cytidine kinase (dCTP:Cytidine) | Cytidine + dCTP -> CMP + dCDP + H+ | cytosol | - | g.26658.CDS.480 | -
cytidine kinase (dUTP:Cytidine) | Cytidine + dUTP -> CMP + dUDP + H+ | cytosol | - | g.26658.CDS.480 | -
cytidine kinase (dATP:Cytidine) | Cytidine + dATP -> CMP + dADP + H+ | cytosol | - | g.26658.CDS.480 | -
cytidine kinase (dGTP:Cytidine) | Cytidine + dGTP -> CMP + dGDP + H+ | cytosol | - | g.26658.CDS.480 | -
cytidine kinase (dTTP:Cytidine) | Cytidine + dTTP -> CMP + dTDP + H+ | cytosol | - | g.26658.CDS.480 | -
uridine kinase (GTP:Uridine) | GTP + Uridine -> GDP + H+ + UMP | cytosol | 2.7.1.48 | g.26658.CDS.480 | -
Urik3 | ITP(3-) + Uridine -> H+ + IDP(3-) + UMP | cytosol | 2.7.1.48 | g.26658.CDS.480 | -
uridine kinase (UTP:Uridine) | Uridine + UTP -> H+ + UDP + UMP | cytosol | - | g.26658.CDS.480 | -
uridine kinase (dCTP:Uridine) | dCTP + Uridine -> dCDP + H+ + UMP | cytosol | - | g.26658.CDS.480 | -
uridine kinase (dUTP:Uridine) | dUTP + Uridine -> dUDP + H+ + UMP | cytosol | - | g.26658.CDS.480 | -
uridine kinase (dATP:Uridine) | dATP + Uridine -> dADP + H+ + UMP | cytosol | - | g.26658.CDS.480 | -
uridine kinase (dGTP:Uridine) | dGTP + Uridine -> dGDP + H+ + UMP | cytosol | - | g.26658.CDS.480 | -
uridine kinase (dTTP:Uridine) | dTTP + Uridine -> dTDP + H+ + UMP | cytosol | - | g.26658.CDS.480 | -
yUMP synthetase | alpha-D-Ribose 5-phosphate + uracil <-> H2O + Pseudouridine 5-phosphate | cytosol | - | (g.26658.CDS.1100 and g.26658.CDS.674) or (g.26658.CDS.1372 and (g.26658.CDS.782 or g.26658.CDS.1320) and g.26658.CDS.899 and unknown gene and g.26658.CDS.1498 and unknown gene) | -

Genes: 420889.6.peg.1236, 420889.6.peg.1235, 420889.6.peg.1325, 420889.6.peg.315, 420889.6.peg.1319, 420889.6.peg.1320, 420889.6.peg.1480, 420889.6.peg.864, 420889.6.peg.1318, 420889.6.peg.863, g.26658.CDS.480, g.26658.CDS.1100, g.26658.CDS.674, g.26658.CDS.1372, g.26658.CDS.782, g.26658.CDS.1320, g.26658.CDS.899, g.26658.CDS.1498

Subsystem: Pyrimidine synthesis